output_orthofinder_from_IAI1 (PaulineGHG/aucomana): Entner-Doudoroff pathway I
Organism: an organism or community that the file does not name
7 reactions and 12 genes.

1. enolase
   2-phospho-D-glycerate <=> H2O + phosphoenolpyruvate  (cytosol)
   Genes: (EcHS_A1654) or (EcHS_A2923)

2. pyruvate kinase I
   H+ + phosphoenolpyruvate + ADP => pyruvate + ATP  (cytosol)
   Genes: (EcHS_A1757) or (EcHS_A1947)

3. glyceraldehyde-3-phosphate dehydrogenase C
   D-glyceraldehyde 3-phosphate + phosphate + NAD+ <=> H+ + 3-phospho-D-glyceroyl phosphate + NADH  (cytosol)
   Genes: (EcHS_A1864) or (EcHS_A1499)

4. phosphoglycerate kinase
   3-phospho-D-glycerate + ATP <=> 3-phospho-D-glyceroyl phosphate + ADP  (cytosol)
   Genes: EcHS_A3084

5. glucose-6-phosphate dehydrogenase
   D-glucopyranose 6-phosphate + NADP+ => 6-phospho D-glucono-1,5-lactone + NADPH + H+  (cytosol)
   Genes: EcHS_A1944

6. 6-phosphogluconolactonase
   6-phospho D-glucono-1,5-lactone + H2O => H+ + D-gluconate 6-phosphate  (cytosol)
   Genes: (EcHS_A0821) or (EcHS_A3932)

7. phosphoglycero mutase III, cofactor-independent
   2-phospho-D-glycerate <=> 3-phospho-D-glycerate  (cytosol)
   Genes: (EcHS_A3824) or (EcHS_A0809)

Genes: EcHS_A1654, EcHS_A2923, EcHS_A0821, EcHS_A3932, EcHS_A1864, EcHS_A1499, EcHS_A1944, EcHS_A1757, EcHS_A1947, EcHS_A3084, EcHS_A3824, EcHS_A0809